iCTH728 (maranasgroup/iCTH669): One carbon pool by folate
Organism: an organism or community that the file does not name
5 reactions and 4 genes.
The model file names no subsystems; reactions are grouped by the subsystem or pathway that their identifiers have in BiGG, VMH, KEGG or MetaCyc, so a group may be only a fragment of its pathway.

1. 5-Formyltetrahydrofolate cyclo-ligase (ADP-forming), EC 6.3.3.2
   5 Formyltetrahydrofolate c + ATP_c => ADP_c + 5 10 Methenyltetrahydrofolate c + Phosphate_c  (cytosol)
   Genes: CLO1313_RS04920_CDS_1

2. N2-Formyl-N1-(5-phospho-D-ribosyl)glycinamide formyltransferase, chloroplast, EC 2.1.2.2
   GAR_c + H2O_c + 5 10 Methenyltetrahydrofolate c => N Formyl GAR c + 2 H plus c + Tetrahydrofolate_c  (cytosol)
   Genes: CLO1313_RS05155_CDS_1

3. Dihydrofolate reductase (NAD+), EC 1.5.1.3
   Dihydrofolate_c + H plus c + NADH_c => NAD_c + Tetrahydrofolate_c  (cytosol)
   Genes: CLO1313_RS05255_CDS_1

4. 5-methyltetrahydrofolate:NADP+ oxidoreductase, EC 1.5.1.20
   H plus c + 5 10 Methylenetetrahydrofolate c + NADPH_c => 5 Methyltetrahydrofolate c + NADP_c  (cytosol)
   Genes: CLO1313_RS10810_CDS_1

5. 5-methyltetrahydrofolate:NAD+ oxidoreductase, EC 1.5.1.20
   H plus c + 5 10 Methylenetetrahydrofolate c + NADH_c => 5 Methyltetrahydrofolate c + NAD_c  (cytosol)
   Genes: CLO1313_RS10810_CDS_1